Folate biosynthesis in Bifidobacterium breve (strain ACS-071-V-Sch8b)
Subsystem of Path2Models BMID000000141922, a genome-scale metabolic model of Bifidobacterium breve (strain ACS-071-V-Sch8b). It holds 18 reactions and 6 genes.
The model assigns no subsystems; reactions are grouped by the KEGG pathway of their KEGG reaction, so a group may be only a fragment of its pathway. Arrows are two-way because the pipeline did not curate directions.

reaction | equation | compartment | EC | gene rule | PMID
MNXR14999_i: dihydrofolate:NAD+ oxidoreductase | H(+) + NADH(2-) + folate <-> dihydrofolate(2-) + NAD(+) | intracellular | 1.5.1.3 | HMPREF9228_1613 | -
MNXR14705_i: 5,6,7,8-tetrahydrofolate:NAD+ oxidoreductase | H(+) + NADH(2-) + dihydrofolate(2-) <-> (6S)-5,6,7,8-tetrahydrofolate + NAD(+) | intracellular | 1.5.1.3 | HMPREF9228_1613 | -
MNXR14706_i: 5,6,7,8-tetrahydrofolate:NAD+ oxidoreductase | 2 H(+) + 2 NADH(2-) + folate <-> (6S)-5,6,7,8-tetrahydrofolate + 2 NAD(+) | intracellular | 1.5.1.3 | HMPREF9228_1613 | -
MNXR1561_i: 5,6,7,8-tetrahydrofolate:NADP+ oxidoreductase | H(+) + dihydrofolate(2-) + NADPH <-> NADP(+) + (6S)-5,6,7,8-tetrahydrofolate | intracellular | 1.5.1.3 | HMPREF9228_1613 | -
MNXR2269_i: dihydrofolate:NADP+ oxidoreductase | H(+) + NADPH + folate <-> dihydrofolate(2-) + NADP(+) | intracellular | 1.5.1.3 | HMPREF9228_1613 | -
MNXR32670_i: 7,8-dihydropteroate:L-glutamate ligase (ADP-forming) | H(+) + dihydrofolate(2-) + ADP + phosphate <-> ATP + L-glutamate + 7,8-dihydropteroate | intracellular | 6.3.2.12, 6.3.2.17 | HMPREF9228_0626 | -
MNXR55231_i: 2-amino-4-hydroxy-6-hydroxymethyl-7,8-dihydropteridine-diphosphate:4-aminobenzoate 2-amino-4-hydroxydihydropteridine-6-methenyltransferase | 2-Amino-4-hydroxy-6-hydroxymethyl-7,8-dihydropteridine diphosphate + 4-aminobenzoate <-> diphosphate(3-) + 7,8-dihydropteroate | intracellular | 2.5.1.15 | HMPREF9228_1545 | -
MNXR1587_i: 2-amino-4-hydroxy-6-hydroxymethyl-7,8-dihydropteridine:4-aminobenzoate 2-amino-4-hydroxydihydropteridine-6-methenyltransferase | H2O + 7,8-dihydropteroate <-> 4-aminobenzoate + 2-amino-6-(hydroxymethyl)-7,8-dihydropteridin-4-ol | intracellular | 2.5.1.15 | HMPREF9228_1545 | -
MNXR55638_i: ATP:2-amino-4-hydroxy-6-hydroxymethyl-7,8-dihydropteridine 6'-pyrophosphotransferase | H(+) + 2-Amino-4-hydroxy-6-hydroxymethyl-7,8-dihydropteridine diphosphate + AMP <-> ATP + 2-amino-6-(hydroxymethyl)-7,8-dihydropteridin-4-ol | intracellular | 2.7.6.3 | HMPREF9228_1544 | -
MNXR1567_i: 2-amino-4-hydroxy-6-(D-erythro-1,2,3-trihydroxypropyl)-7,8-dihydropteridine glycolaldehyde-lyase | 7,8-dihydroneopterin <-> glycolaldehyde + 2-amino-6-(hydroxymethyl)-7,8-dihydropteridin-4-ol | intracellular | 4.1.2.25 | HMPREF9228_1544 | -
MNXR467_i: 4-amino-4-deoxychorismate pyruvate-lyase | H(+) + pyruvate + 4-aminobenzoate <-> 4-amino-4-deoxychorismate(1-) | intracellular | 4.1.3.38 | HMPREF9228_0301 | -
MNXR36005_i: Tetrahydrofolyl-[Glu](n):L-glutamate gamma-ligase (ADP-forming) | Tetrahydrofolyl-[Glu](n) + ATP + L-glutamate <-> Tetrahydrofolyl-[Glu](n) + ADP + phosphate | intracellular | 6.3.2.17 | HMPREF9228_0626 | -
MNXR55940_i: Tetrahydrofolate:L-glutamate gamma-ligase (ADP-forming) | ATP + (6S)-5,6,7,8-tetrahydrofolate + L-glutamate <-> a tetrahydrofolate-glutamate + ADP + phosphate | intracellular | 6.3.2.17 | HMPREF9228_0626 | -
MNXR14707_i: 5,6,7,8-tetrahydrofolate:NADP+ oxidoreductase | 2 H(+) + 2 NADPH + folate <-> 2 NADP(+) + (6S)-5,6,7,8-tetrahydrofolate | intracellular | 1.5.1.3 | HMPREF9228_1613 | -
MNXR59688_i: 2-Amino-4-hydroxy-6-(erythro-1,2,3-trihydroxypropyl) dihydropteridine triphosphate hydrolase | H(+) + H2O + 7,8-dihydroneopterin 3'-triphosphate(4-) <-> 2,5-Diamino-6-(5'-triphosphoryl-3',4'-trihydroxy-2'-oxopentyl)- amino-4-oxopyrimidine | intracellular | 3.5.4.16 | HMPREF9228_1546 | -
MNXR59765_i: 2,5-Diaminopyrimidine nucleoside triphosphate mutase | H(+) + triaminopyrimidine triphosphate <-> 2,5-Diamino-6-(5'-triphosphoryl-3',4'-trihydroxy-2'-oxopentyl)- amino-4-oxopyrimidine | intracellular | 3.5.4.16 | HMPREF9228_1546 | -
MNXR59148_i: GTP 8,9-hydrolase | H(+) + H2O + GTP <-> Formamidopyrimidine nucleoside triphosphate | intracellular | 3.5.4.16 | HMPREF9228_1546 | -
MNXR59764_i: formamidopyrimidine nucleoside triphosphate amidohydrolase | H2O + Formamidopyrimidine nucleoside triphosphate <-> 2 H(+) + formate + triaminopyrimidine triphosphate | intracellular | 3.5.4.16 | HMPREF9228_1546 | -

Genes: HMPREF9228_1613, HMPREF9228_0301, HMPREF9228_0626, HMPREF9228_1545, HMPREF9228_1544, HMPREF9228_1546